Pathway: Citrate cycle (TCA cycle) - Streptococcus iniae ISET0901
KEGG pathway siq00020
Organism: Streptococcus iniae ISET0901 (Prokaryotes > Bacteria > Bacilli > Streptococcus)
Genes are placed on KEGG's reference pathway by orthology. The organism may not use every step.
Class: Metabolism > Carbohydrate metabolism

The citrate cycle (TCA cycle, Krebs cycle) is an important aerobic pathway for the final steps of the oxidation of carbohydrates and fatty acids. The cycle starts with acetyl-CoA, the activated form of acetate, derived from glycolysis and pyruvate oxidation for carbohydrates and from beta oxidation of fatty acids. The two-carbon acetyl group in acetyl-CoA is transferred to the four-carbon compound of oxaloacetate to form the six-carbon compound of citrate. In a series of reactions two carbons in citrate are oxidized to CO2 and the reaction pathway supplies NADH for use in the oxidative phosphorylation and other metabolic processes. The pathway also supplies important precursor metabolites including 2-oxoglutarate. At the end of the cycle the remaining four-carbon part is transformed back to oxaloacetate. According to the genome sequence data, many organisms seem to lack genes for the full cycle, but contain genes for specific segments.

Pyruvate oxidation, pyruvate => acetyl-CoA (module M00307, complete in this genome):
1. Pyruvate + Thiamin diphosphate => 2-(alpha-Hydroxyethyl)thiamine diphosphate. Pyruvate + Thiamin diphosphate <=> 2-(alpha-Hydroxyethyl)thiamine diphosphate + CO2 (R00014, EC 1.2.4.1). Catalysed by pyruvate dehydrogenase E1 component subunit alpha: DQ08_03770; pyruvate dehydrogenase E1 component subunit beta: DQ08_03775.
2. 2-(alpha-Hydroxyethyl)thiamine diphosphate + Enzyme N6-(lipoyl)lysine <=> [Dihydrolipoyllysine-residue acetyltransferase] S-acetyldihydrolipoyllysine + Thiamin diphosphate (R03270, EC 1.2.4.1). Catalysed by pyruvate dehydrogenase E1 component subunit alpha: DQ08_03770; pyruvate dehydrogenase E1 component subunit beta: DQ08_03775.
3. [Dihydrolipoyllysine-residue acetyltransferase] S-acetyldihydrolipoyllysine <=> Acetyl-CoA + Enzyme N6-(dihydrolipoyl)lysine. Acetyl-CoA + Enzyme N6-(dihydrolipoyl)lysine <=> CoA + [Dihydrolipoyllysine-residue acetyltransferase] S-acetyldihydrolipoyllysine (R02569, EC 2.3.1.12). Catalysed by pyruvate dehydrogenase E2 component (dihydrolipoyllysine-residue acetyltransferase): DQ08_03780.
- Alternative to steps 1-3: Pyruvate => Acetyl-CoA. Pyruvate + CoA + NAD+ <=> Acetyl-CoA + CO2 + NADH + H+ (R00209, EC 1.2.1.104). Catalysed by pyruvate dehydrogenase E1 component subunit alpha: DQ08_03770; pyruvate dehydrogenase E1 component subunit beta: DQ08_03775; dihydrolipoyl dehydrogenase: DQ08_03785; pyruvate dehydrogenase E2 component (dihydrolipoyllysine-residue acetyltransferase): DQ08_03780. Alternatively: 2 Reduced ferredoxin + Acetyl-CoA + CO2 + 2 H+ <=> 2 Oxidized ferredoxin + Pyruvate + CoA (R01196, EC 1.2.7.1). Catalysed by pyruvate-ferredoxin/flavodoxin oxidoreductase: DQ08_01165. Alternatively: Pyruvate + CoA + Oxidized flavodoxin <=> Acetyl-CoA + CO2 + Reduced flavodoxin (R10866, EC 1.2.8.1). Catalysed by pyruvate-ferredoxin/flavodoxin oxidoreductase: DQ08_01165.
4. Enzyme N6-(dihydrolipoyl)lysine <=> Enzyme N6-(lipoyl)lysine. Enzyme N6-(dihydrolipoyl)lysine + NAD+ <=> Enzyme N6-(lipoyl)lysine + NADH + H+ (R07618, EC 1.8.1.4). Catalysed by dihydrolipoyl dehydrogenase: DQ08_03785.

Further reactions:
- Oxaloacetate => Phosphoenolpyruvate. ATP + Oxaloacetate <=> ADP + Phosphoenolpyruvate + CO2 (R00341, EC 4.1.1.49). Catalysed by phosphoenolpyruvate carboxykinase (ATP): DQ08_01830.

Modules complete in this genome:
- Gluconeogenesis, oxaloacetate => fructose-6P (M00003)
- Pyruvate oxidation, pyruvate => acetyl-CoA (M00307)
